B_fragilis_NCTC9343 (cumbof/muODE): L-homocysteine biosynthesis
Organism: an organism or community that the file does not name
4 reactions and 6 genes.

1. Acetyl-CoA:L-homoserine O-acetyltransferase (rxn01303_c0), EC 2.3.1.31
   Acetyl-CoA + L-Homoserine -> CoA + O-Acetyl-L-homoserine  (cytosol)
   Genes: NC_003228_3_521

2. O-acetyl-L-homoserine:methanethiol 3-amino-3-carboxypropyltransferase (rxn00453_c0), EC 2.5.1.49
   MTTL + O-Acetyl-L-homoserine -> H+ + L-Methionine + Acetate  (cytosol)
   Genes: NC_003228_3_1265 or NC_003228_3_3286 or NC_003228_3_869

3. O-acetyl-L-homoserine:hydrogen sulfide S-(3-amino-3-carboxypropyl)transferase (rxn00952_c0), EC 2.5.1.49
   O-Acetyl-L-homoserine + H2S -> Homocysteine + Acetate  (cytosol)
   Genes: NC_003228_3_1265 or NC_003228_3_3286 or NC_003228_3_869

4. O3-acetyl-L-serine:thiosulfate 2-amino-2-carboxyethyltransferase (reducing, L-cysteine-forming) (rxn05733_c0), EC 2.5.1.49
   O-Acetyl-L-serine + H2S2O3 + trdrd -> H+ + Acetate + L-Cysteine + trdox + Sulfite  (cytosol)
   Genes: NC_003228_3_1265 or NC_003228_3_3188 or NC_003228_3_3286 or NC_003228_3_4288 or NC_003228_3_869

Genes: NC_003228_3_1265, NC_003228_3_3286, NC_003228_3_869, NC_003228_3_521, NC_003228_3_3188, NC_003228_3_4288